Pathway: 2-Oxocarboxylic acid metabolism - Desulfosarcina alkanivorans
KEGG pathway dalk01210
Organism: Desulfosarcina alkanivorans (Prokaryotes > Bacteria > Thermodesulfobacteriota > Desulfosarcina)
Genes are placed on KEGG's reference pathway by orthology. The organism may not use every step.
Only part of this genome's gene assignments is listed here.
Class: Pathway map

## Valine/isoleucine biosynthesis, pyruvate => valine / 2-oxobutanoate => isoleucine (module M00019, complete in this genome)
1) Pyruvate => (S)-2-Acetolactate. (S)-2-Acetolactate + CO2 <=> 2 Pyruvate (R00226, EC 2.2.1.6). Catalysed by acetolactate synthase I/II/III large subunit: ilvB-2 (DSCA_14050), DSCA_20910, DSCA_49470; acetolactate synthase I/III small subunit: DSCA_06370, ilvH_1 (DSCA_14060), ilvH_2 (DSCA_49480).
2) (S)-2-Acetolactate <=> 3-Hydroxy-3-methyl-2-oxobutanoic acid (R05071, EC 1.1.1.86). Catalysed by ketol-acid reductoisomerase: DSCA_14070.
3) 3-Hydroxy-3-methyl-2-oxobutanoic acid => (R)-2,3-Dihydroxy-3-methylbutanoate. (R)-2,3-Dihydroxy-3-methylbutanoate + NADP+ <=> 3-Hydroxy-3-methyl-2-oxobutanoic acid + NADPH + H+ (R04440, EC 1.1.1.86). Catalysed by ketol-acid reductoisomerase: DSCA_14070.
Alternative to steps 2-3: (S)-2-Acetolactate => (R)-2,3-Dihydroxy-3-methylbutanoate. (R)-2,3-Dihydroxy-3-methylbutanoate + NADP+ <=> (S)-2-Acetolactate + NADPH + H+ (R04439, EC 1.1.1.86). Catalysed by ketol-acid reductoisomerase: DSCA_14070.
4) (R)-2,3-Dihydroxy-3-methylbutanoate => 3-Methyl-2-oxobutanoic acid. (R)-2,3-Dihydroxy-3-methylbutanoate <=> 3-Methyl-2-oxobutanoic acid + H2O (R04441, EC 4.2.1.9). Catalysed by dihydroxy-acid dehydratase: ilvD_1 (DSCA_14040), ilvD_2 (DSCA_49490).
5) 3-Methyl-2-oxobutanoic acid <=> L-Valine. L-Valine + 2-Oxoglutarate <=> 3-Methyl-2-oxobutanoic acid + L-Glutamate (R01214, EC 2.6.1.42). Catalysed by branched-chain amino acid aminotransferase: DSCA_22010, ilvK (DSCA_40710).
6) New starting compound: 2-Oxobutanoate => (S)-2-Aceto-2-hydroxybutanoate. Pyruvate + 2-Oxobutanoate <=> (S)-2-Aceto-2-hydroxybutanoate + CO2 (R08648, EC 2.2.1.6). Catalysed by acetolactate synthase I/II/III large subunit: ilvB-2, DSCA_20910, DSCA_49470; acetolactate synthase I/III small subunit: DSCA_06370, ilvH_1, ilvH_2.
7) (S)-2-Aceto-2-hydroxybutanoate <=> (R)-3-Hydroxy-3-methyl-2-oxopentanoate (R05069, EC 1.1.1.86). Catalysed by ketol-acid reductoisomerase: DSCA_14070.
8) (R)-3-Hydroxy-3-methyl-2-oxopentanoate => (R)-2,3-Dihydroxy-3-methylpentanoate. (R)-2,3-Dihydroxy-3-methylpentanoate + NADP+ <=> (R)-3-Hydroxy-3-methyl-2-oxopentanoate + NADPH + H+ (R05068, EC 1.1.1.86). Catalysed by ketol-acid reductoisomerase: DSCA_14070.
9) (R)-2,3-Dihydroxy-3-methylpentanoate => (S)-3-Methyl-2-oxopentanoic acid. (R)-2,3-Dihydroxy-3-methylpentanoate <=> (S)-3-Methyl-2-oxopentanoic acid + H2O (R05070, EC 4.2.1.9). Catalysed by dihydroxy-acid dehydratase: ilvD_1, ilvD_2.
10) (S)-3-Methyl-2-oxopentanoic acid <=> L-Isoleucine. L-Isoleucine + 2-Oxoglutarate <=> (S)-3-Methyl-2-oxopentanoic acid + L-Glutamate (R02199, EC 2.6.1.42). Catalysed by branched-chain amino acid aminotransferase: DSCA_22010, ilvK.

## Citrate cycle, first carbon oxidation, oxaloacetate => 2-oxoglutarate (module M00010, complete in this genome)
1) Oxaloacetate + Acetyl-CoA => Citrate. Citrate + CoA <=> Acetyl-CoA + H2O + Oxaloacetate (R00351, EC 2.3.3.1, 2.3.3.5). Catalysed by citrate synthase: DSCA_28240, gltA (DSCA_55690).
2) Citrate => Isocitrate. Citrate <=> cis-Aconitate + H2O (R01325, EC 4.2.1.3). Catalysed by aconitate hydratase: acoA (DSCA_07410). Then: Isocitrate <=> cis-Aconitate + H2O (R01900, EC 4.2.1.3). Catalysed by aconitate hydratase: acoA. Alternatively: Citrate <=> Isocitrate (R01324, EC 4.2.1.3). Catalysed by aconitate hydratase: acoA.
3) Isocitrate => 2-Oxoglutarate. Isocitrate + NADP+ <=> Oxalosuccinate + NADPH + H+ (R01899, EC 1.1.1.42). Catalysed by isocitrate dehydrogenase: citC (DSCA_65030). Then: Oxalosuccinate <=> 2-Oxoglutarate + CO2 (R00268, EC 1.1.1.42). Catalysed by isocitrate dehydrogenase: citC. Alternatively: Isocitrate + NADP+ <=> 2-Oxoglutarate + CO2 + NADPH + H+ (R00267, EC 1.1.1.42). Catalysed by isocitrate dehydrogenase: citC.

## Ornithine biosynthesis, glutamate => ornithine (module M00028, complete in this genome)
1) L-Glutamate => N-Acetyl-L-glutamate. Acetyl-CoA + L-Glutamate <=> CoA + N-Acetyl-L-glutamate (R00259, EC 2.3.1.1). Catalysed by glutamate N-acetyltransferase / amino-acid N-acetyltransferase: argJ (DSCA_14560); amino-acid N-acetyltransferase: DSCA_31230.
2) N-Acetyl-L-glutamate => N-Acetyl-L-glutamate 5-phosphate. ATP + N-Acetyl-L-glutamate <=> ADP + N-Acetyl-L-glutamate 5-phosphate (R02649, EC 2.7.2.8). Catalysed by acetylglutamate kinase: argB (DSCA_00890).
3) N-Acetyl-L-glutamate 5-phosphate => N-Acetyl-L-glutamate 5-semialdehyde. N-Acetyl-L-glutamate 5-semialdehyde + Orthophosphate + NADP+ <=> N-Acetyl-L-glutamate 5-phosphate + NADPH + H+ (R03443, EC 1.2.1.38). Catalysed by N-acetyl-gamma-glutamyl-phosphate reductase: argC (DSCA_01160).
4) N-Acetyl-L-glutamate 5-semialdehyde => N-Acetylornithine. N-Acetylornithine + 2-Oxoglutarate <=> N-Acetyl-L-glutamate 5-semialdehyde + L-Glutamate (R02283, EC 2.6.1.11). Catalysed by acetylornithine/N-succinyldiaminopimelate aminotransferase: argD (DSCA_00900).
5) N-Acetylornithine => L-Ornithine. N-Acetylornithine + L-Glutamate <=> L-Ornithine + N-Acetyl-L-glutamate (R02282, EC 2.3.1.35). Catalysed by glutamate N-acetyltransferase / amino-acid N-acetyltransferase: argJ.

## Leucine biosynthesis, 2-oxoisovalerate => 2-oxoisocaproate (module M00432, complete in this genome)
1) 3-Methyl-2-oxobutanoic acid + Acetyl-CoA => alpha-Isopropylmalate. alpha-Isopropylmalate + CoA <=> Acetyl-CoA + 3-Methyl-2-oxobutanoic acid + H2O (R01213, EC 2.3.3.13). Catalysed by 2-isopropylmalate synthase: DSCA_14080, leuA (DSCA_14090).
2) alpha-Isopropylmalate => (2R,3S)-3-Isopropylmalate. alpha-Isopropylmalate <=> 2-Isopropylmaleate + H2O (R03968, EC 4.2.1.33). Catalysed by 3-isopropylmalate/(R)-2-methylmalate dehydratase large subunit: leuC_1 (DSCA_18500), leuC_2 (DSCA_49460); 3-isopropylmalate/(R)-2-methylmalate dehydratase small subunit: leuD_1 (DSCA_18510), leuD_2 (DSCA_49450). Then: (2R,3S)-3-Isopropylmalate <=> 2-Isopropylmaleate + H2O (R04001, EC 4.2.1.33). Catalysed by 3-isopropylmalate/(R)-2-methylmalate dehydratase large subunit: leuC_1, leuC_2; 3-isopropylmalate/(R)-2-methylmalate dehydratase small subunit: leuD_1, leuD_2.
3) (2R,3S)-3-Isopropylmalate => 4-Methyl-2-oxopentanoate. (2R,3S)-3-Isopropylmalate + NAD+ <=> (2S)-2-Isopropyl-3-oxosuccinate + NADH + H+ (R04426, EC 1.1.1.85). Catalysed by 3-isopropylmalate dehydrogenase: leuB (DSCA_16910). Then: 4-Methyl-2-oxopentanoate + CO2 <=> (2S)-2-Isopropyl-3-oxosuccinate (R01652). Non-enzymatic.

## Pyruvate oxidation, pyruvate => acetyl-CoA (module M00307, complete in this genome)
1) Pyruvate + Thiamin diphosphate => 2-(alpha-Hydroxyethyl)thiamine diphosphate. Pyruvate + Thiamin diphosphate <=> 2-(alpha-Hydroxyethyl)thiamine diphosphate + CO2 (R00014, EC 1.2.4.1, 2.2.1.6). Catalysed by pyruvate dehydrogenase E1 component: DSCA_42810; acetolactate synthase I/II/III large subunit: ilvB-2, DSCA_20910, DSCA_49470; acetolactate synthase I/III small subunit: DSCA_06370, ilvH_1, ilvH_2.
2) 2-(alpha-Hydroxyethyl)thiamine diphosphate + Enzyme N6-(lipoyl)lysine <=> [Dihydrolipoyllysine-residue acetyltransferase] S-acetyldihydrolipoyllysine + Thiamin diphosphate (R03270, EC 1.2.4.1). Catalysed by pyruvate dehydrogenase E1 component: DSCA_42810.
3) [Dihydrolipoyllysine-residue acetyltransferase] S-acetyldihydrolipoyllysine => Acetyl-CoA + Enzyme N6-(dihydrolipoyl)lysine. Acetyl-CoA + Enzyme N6-(dihydrolipoyl)lysine <=> CoA + [Dihydrolipoyllysine-residue acetyltransferase] S-acetyldihydrolipoyllysine (R02569, EC 2.3.1.12). Catalysed by pyruvate dehydrogenase E2 component (dihydrolipoyllysine-residue acetyltransferase): DSCA_42800.
Alternative to steps 1-3: Pyruvate => Acetyl-CoA. Pyruvate + CoA + NAD+ <=> Acetyl-CoA + CO2 + NADH + H+ (R00209, EC 1.2.1.104). Catalysed by pyruvate dehydrogenase E1 component: DSCA_42810; dihydrolipoyl dehydrogenase: lpdA-1 (DSCA_29700), DSCA_34570, lpdA (DSCA_42790); pyruvate dehydrogenase E2 component (dihydrolipoyllysine-residue acetyltransferase): DSCA_42800. Alternatively: 2 Reduced ferredoxin + Acetyl-CoA + CO2 + 2 H+ <=> 2 Oxidized ferredoxin + Pyruvate + CoA (R01196, EC 1.2.7.1, 1.2.7.11). Catalysed by pyruvate ferredoxin oxidoreductase alpha subunit: DSCA_29980; pyruvate ferredoxin oxidoreductase gamma subunit: DSCA_30000; 2-oxoglutarate/2-oxoacid ferredoxin oxidoreductase subunit alpha: DSCA_04860, korA_1 (DSCA_23980), korA_2 (DSCA_24130), DSCA_32460, korA_3 (DSCA_62770); 2-oxoglutarate/2-oxoacid ferredoxin oxidoreductase subunit beta: DSCA_04870, korB_1 (DSCA_23970), korB_2 (DSCA_24120), DSCA_32450, korB_3 (DSCA_62780); pyruvate-ferredoxin/flavodoxin oxidoreductase: poR (DSCA_52570). Alternatively: Pyruvate + CoA + Oxidized flavodoxin <=> Acetyl-CoA + CO2 + Reduced flavodoxin (R10866, EC 1.2.8.1). Catalysed by pyruvate-ferredoxin/flavodoxin oxidoreductase: poR.
4) Enzyme N6-(dihydrolipoyl)lysine => Enzyme N6-(lipoyl)lysine. Enzyme N6-(dihydrolipoyl)lysine + NAD+ <=> Enzyme N6-(lipoyl)lysine + NADH + H+ (R07618, EC 1.8.1.4). Catalysed by dihydrolipoyl dehydrogenase: lpdA-1, DSCA_34570, lpdA.

## Isoleucine biosynthesis, pyruvate => 2-oxobutanoate (module M00535, partly present)
1) Pyruvate => (R)-2-Methylmalate. Reaction R07399.
2) (R)-2-Methylmalate => 2-Methylmaleate. (R)-2-Methylmalate <=> 2-Methylmaleate + H2O (R03896, EC 4.2.1.35). Catalysed by 3-isopropylmalate/(R)-2-methylmalate dehydratase large subunit: leuC_1, leuC_2; 3-isopropylmalate/(R)-2-methylmalate dehydratase small subunit: leuD_1, leuD_2.
3) 2-Methylmaleate => D-erythro-3-Methylmalate. 2-Methylmaleate + H2O <=> D-erythro-3-Methylmalate (R03898, EC 4.2.1.35). Catalysed by 3-isopropylmalate/(R)-2-methylmalate dehydratase large subunit: leuC_1, leuC_2; 3-isopropylmalate/(R)-2-methylmalate dehydratase small subunit: leuD_1, leuD_2.
4) D-erythro-3-Methylmalate => 2-Oxobutanoate. 2-Oxobutanoate + CO2 + NADH + H+ <=> D-erythro-3-Methylmalate + NAD+ (R00994, EC 1.1.1.85). Catalysed by 3-isopropylmalate dehydrogenase: leuB.

## Further reactions
L-Aspartate => 4-Phospho-L-aspartate. ATP + L-Aspartate <=> ADP + 4-Phospho-L-aspartate (R00480, EC 2.7.2.4). Catalysed by aspartate kinase: DSCA_14920, ask (DSCA_58430).
4-Phospho-L-aspartate => L-Aspartate 4-semialdehyde. L-Aspartate 4-semialdehyde + Orthophosphate + NADP+ <=> 4-Phospho-L-aspartate + NADPH + H+ (R02291, EC 1.2.1.11). Catalysed by aspartate-semialdehyde dehydrogenase: asd (DSCA_27100).
Links 2-Oxoglutarate + L-Phenylalanine and L-Glutamate + Phenylpyruvate. L-Phenylalanine + 2-Oxoglutarate <=> Phenylpyruvate + L-Glutamate (R00694, EC 2.6.1.1). Catalysed by aspartate aminotransferase: aspB (DSCA_35230); aspartate aminotransferase: DSCA_43850.
Links 2-Oxoglutarate + L-Tyrosine and L-Glutamate + 3-(4-Hydroxyphenyl)pyruvate. L-Tyrosine + 2-Oxoglutarate <=> 3-(4-Hydroxyphenyl)pyruvate + L-Glutamate (R00734, EC 2.6.1.1). Catalysed by aspartate aminotransferase: aspB; aspartate aminotransferase: DSCA_43850.
2-Oxoglutarate => Succinyl-CoA. 2 Reduced ferredoxin + Succinyl-CoA + CO2 + 2 H+ <=> 2 Oxidized ferredoxin + 2-Oxoglutarate + CoA (R01197, EC 1.2.7.11, 1.2.7.3). Catalysed by 2-oxoglutarate/2-oxoacid ferredoxin oxidoreductase subunit alpha: DSCA_04860, korA_1, korA_2, DSCA_32460, korA_3; 2-oxoglutarate/2-oxoacid ferredoxin oxidoreductase subunit beta: DSCA_04870, korB_1, korB_2, DSCA_32450, korB_3; 2-oxoglutarate ferredoxin oxidoreductase subunit delta: DSCA_04850, DSCA_23990, DSCA_24140, DSCA_62760; 2-oxoglutarate ferredoxin oxidoreductase subunit gamma: DSCA_04880, DSCA_23960, DSCA_24110, DSCA_62790.
2-Oxoglutarate => Succinyl-CoA. 2-Oxoglutarate + CoA + NAD+ <=> Succinyl-CoA + CO2 + NADH + H+ (R08549, EC 1.2.1.105). Catalysed by 2-oxoglutarate dehydrogenase E1 component: sucA (DSCA_29720); dihydrolipoyl dehydrogenase: lpdA-1, DSCA_34570, lpdA; 2-oxoglutarate dehydrogenase E2 component (dihydrolipoamide succinyltransferase): DSCA_29710.
2-Oxoadipate => Glutaryl-CoA. 2-Oxoadipate + CoA + NAD+ <=> Glutaryl-CoA + CO2 + NADH + H+ (R01933, EC 1.2.1.-). Catalysed by dihydrolipoyl dehydrogenase: lpdA-1, DSCA_34570, lpdA; 2-oxoglutarate dehydrogenase E2 component (dihydrolipoamide succinyltransferase): DSCA_29710.
2-Oxoadipate <=> L-2-Aminoadipate. L-2-Aminoadipate + 2-Oxoglutarate <=> 2-Oxoadipate + L-Glutamate (R01939, EC 2.6.1.39). Catalysed by 2-aminoadipate transaminase: DSCA_38830.
3-Methyl-2-oxobutanoic acid => 2-Methylpropanoyl-CoA. 3-Methyl-2-oxobutanoic acid + CoA + NAD+ <=> 2-Methylpropanoyl-CoA + CO2 + NADH + H+ (R01210, EC 1.2.1.25). Catalysed by dihydrolipoyl dehydrogenase: lpdA-1, DSCA_34570, lpdA.
3-Methyl-2-oxobutanoic acid => 2-Methylpropanoyl-CoA. 3-Methyl-2-oxobutanoic acid + CoA + 2 Oxidized ferredoxin <=> 2-Methylpropanoyl-CoA + CO2 + 2 Reduced ferredoxin + H+ (R07160, EC 1.2.7.7). Catalysed by 2-oxoisovalerate ferredoxin oxidoreductase beta subunit: DSCA_29970.
2-Oxobutanoate => Propanoyl-CoA. 2 Oxidized ferredoxin + 2-Oxobutanoate + CoA <=> 2 Reduced ferredoxin + Propanoyl-CoA + CO2 + 2 H+ (R01199, EC 1.2.7.1). Catalysed by pyruvate ferredoxin oxidoreductase alpha subunit: DSCA_29980; pyruvate ferredoxin oxidoreductase gamma subunit: DSCA_30000.
2-Oxobutanoate <=> (S)-2-Aminobutanoate. (S)-2-Aminobutanoate + 2-Oxoglutarate <=> 2-Oxobutanoate + L-Glutamate (R10991, EC 2.6.1.42). Catalysed by branched-chain amino acid aminotransferase: DSCA_22010, ilvK.
(S)-3-Methyl-2-oxopentanoic acid => (S)-2-Methylbutanoyl-CoA. (S)-3-Methyl-2-oxopentanoic acid + CoA + NAD+ <=> (S)-2-Methylbutanoyl-CoA + CO2 + NADH + H+ (R03171, EC 1.2.1.25). Catalysed by dihydrolipoyl dehydrogenase: lpdA-1, DSCA_34570, lpdA.
(S)-3-Methyl-2-oxopentanoic acid => (S)-2-Methylbutanoyl-CoA. (S)-3-Methyl-2-oxopentanoic acid + CoA + 2 Oxidized ferredoxin <=> (S)-2-Methylbutanoyl-CoA + CO2 + 2 Reduced ferredoxin + H+ (R08567, EC 1.2.7.7). Catalysed by 2-oxoisovalerate ferredoxin oxidoreductase beta subunit: DSCA_29970.
Oxaloacetate <=> L-Aspartate. L-Aspartate + 2-Oxoglutarate <=> Oxaloacetate + L-Glutamate (R00355, EC 2.6.1.1). Catalysed by aspartate aminotransferase: aspB; aspartate aminotransferase: DSCA_43850.
alpha-Isopropylmalate => (2R,3S)-3-Isopropylmalate. (2R,3S)-3-Isopropylmalate <=> alpha-Isopropylmalate (R10170, EC 4.2.1.33). Catalysed by 3-isopropylmalate/(R)-2-methylmalate dehydratase large subunit: leuC_1, leuC_2; 3-isopropylmalate/(R)-2-methylmalate dehydratase small subunit: leuD_1, leuD_2.
(2R,3S)-3-Isopropylmalate => 4-Methyl-2-oxopentanoate. (2R,3S)-3-Isopropylmalate + NAD+ <=> 4-Methyl-2-oxopentanoate + CO2 + NADH + H+ (R10052, EC 1.1.1.85). Catalysed by 3-isopropylmalate dehydrogenase: leuB.
4-Methyl-2-oxopentanoate <=> L-Leucine. L-Leucine + 2-Oxoglutarate <=> 4-Methyl-2-oxopentanoate + L-Glutamate (R01090, EC 2.6.1.42). Catalysed by branched-chain amino acid aminotransferase: DSCA_22010, ilvK.
4-Methyl-2-oxopentanoate => 3-Methylbutanoyl-CoA. 4-Methyl-2-oxopentanoate + CoA + NAD+ <=> 3-Methylbutanoyl-CoA + CO2 + NADH + H+ (R01651, EC 1.2.1.25). Catalysed by dihydrolipoyl dehydrogenase: lpdA-1, DSCA_34570, lpdA.
4-Methyl-2-oxopentanoate => 3-Methylbutanoyl-CoA. 4-Methyl-2-oxopentanoate + CoA + 2 Oxidized ferredoxin <=> 3-Methylbutanoyl-CoA + CO2 + 2 Reduced ferredoxin + H+ (R08566, EC 1.2.7.7). Catalysed by 2-oxoisovalerate ferredoxin oxidoreductase beta subunit: DSCA_29970.
L-Alanine <=> Pyruvate. L-Alanine + Glyoxylate <=> Pyruvate + Glycine (R00369, EC 2.6.1.44, 2.6.1.-). Catalysed by alanine-glyoxylate transaminase / serine-glyoxylate transaminase / serine-pyruvate transaminase: DSCA_51360; 2-aminoadipate transaminase: DSCA_38830.
2-(2'-Methylthio)ethylmalic acid <=> 3-(2'-Methylthio)ethylmalic acid (R08620, EC 4.2.1.170). Catalysed by 3-isopropylmalate/(R)-2-methylmalate dehydratase large subunit: leuC_1, leuC_2.
Links 2-Oxo-5-methylthiopentanoic acid and Homomethionine. 2-Oxo-5-methylthiopentanoic acid + L-Amino acid <=> Homomethionine + 2-Oxo acid (R08622, EC 2.6.1.-). Catalysed by branched-chain amino acid aminotransferase: DSCA_22010, ilvK.
2-(3'-Methylthio)propylmalic acid <=> 3-(3'-Methylthio)propylmalic acid (R08624, EC 4.2.1.170). Catalysed by 3-isopropylmalate/(R)-2-methylmalate dehydratase large subunit: leuC_1, leuC_2.
Links 2-Oxo-6-methylthiohexanoic acid and Dihomomethionine. 2-Oxo-6-methylthiohexanoic acid + L-Amino acid <=> Dihomomethionine + 2-Oxo acid (R08626, EC 2.6.1.-). Catalysed by branched-chain amino acid aminotransferase: DSCA_22010, ilvK.
2-(4'-Methylthio)butylmalic acid <=> 3-(4'-Methylthio)butylmalic acid (R08628, EC 4.2.1.170). Catalysed by 3-isopropylmalate/(R)-2-methylmalate dehydratase large subunit: leuC_1, leuC_2.
2-(5'-Methylthio)pentylmalic acid <=> 3-(5'-Methylthio)pentylmalic acid (R08634, EC 4.2.1.170). Catalysed by 3-isopropylmalate/(R)-2-methylmalate dehydratase large subunit: leuC_1, leuC_2.
2-(6'-Methylthio)hexylmalic acid <=> 3-(6'-Methylthio)hexylmalic acid (R08641, EC 4.2.1.170). Catalysed by 3-isopropylmalate/(R)-2-methylmalate dehydratase large subunit: leuC_1, leuC_2.
2-(7'-Methylthio)heptylmalic acid <=> 3-(7'-Methylthio)heptylmalic acid (R08645, EC 4.2.1.170). Catalysed by 3-isopropylmalate/(R)-2-methylmalate dehydratase large subunit: leuC_1, leuC_2.

## Modules complete in this genome
Valine/isoleucine biosynthesis, pyruvate => valine / 2-oxobutanoate => isoleucine (M00019)
Ornithine biosynthesis, glutamate => ornithine (M00028)
Citrate cycle, first carbon oxidation, oxaloacetate => 2-oxoglutarate (M00010)
Citrate cycle, second carbon oxidation, 2-oxoglutarate => oxaloacetate (M00011)
Leucine biosynthesis, 2-oxoisovalerate => 2-oxoisocaproate (M00432)
Pyruvate oxidation, pyruvate => acetyl-CoA (M00307)
